SRR9206348.asm1 (Gibbons-Lab/2021_microbiome_course_data): Transport, Outer Membrane Porin
Organism: an organism or community that the file does not name
71 reactions and 2 genes.
The model file names no subsystems; reactions are grouped by the subsystem or pathway that their identifiers have in BiGG, VMH, KEGG or MetaCyc, so a group may be only a fragment of its pathway.

1. D Glycerate 2 phosphate transport via diffusion extracellular to periplasm (2PGtex)
   D-Glycerate 2-phosphate [extracellular space] <-> D-Glycerate 2-phosphate [periplasm]
   MetaNetX MNXR94826

2. 3AMP transport via diffusion (extracellular to periplasm) (3AMPtex)
   3 AMP [extracellular space] <-> 3 AMP [periplasm]
   MetaNetX MNXR94857

3. 3CMP transport via diffusion (extracellular to periplasm) (3CMPtex)
   3 CMP [extracellular space] <-> 3 CMP [periplasm]
   MetaNetX MNXR94861

4. 3GMP transport via diffusion (extracellular to periplasm) (3GMPtex)
   Guanosine 3 phosphate [extracellular space] <-> Guanosine 3 phosphate [periplasm]
   MetaNetX MNXR94868

5. LalaDgluMdap (tripeptide) transport via diffusion (extracellular to periplasm) (3PEPTtex)
   L-alanine-D-glutamate-meso-2,6-diaminoheptanedioate [extracellular space] <-> L-alanine-D-glutamate-meso-2,6-diaminoheptanedioate [periplasm]
   MetaNetX MNXR94971

6. 3 Phospho D glycerate transport via diffusion extracellular to periplasm (3PGtex)
   3-Phospho-D-glycerate [extracellular space] <-> 3-Phospho-D-glycerate [periplasm]
   MetaNetX MNXR94974

7. 3UMP transport via diffusion (extracellular to periplasm) (3UMPtex)
   3 UMP [extracellular space] <-> 3 UMP [periplasm]
   MetaNetX MNXR94983

8. N-Acetyl-D-glucosamine transport via diffusion (extracellular to periplasm) (ACGAtex)
   N-Acetyl-D-glucosamine [extracellular space] <-> N-Acetyl-D-glucosamine [periplasm]
   MetaNetX MNXR95252

9. L-alanine transport via diffusion (extracellular to periplasm) (ALAtex)
   L-Alanine [extracellular space] <-> L-Alanine [periplasm]
   MetaNetX MNXR95706

10. GlcNAc-anhMurNAc transport via diffusion (extracellular to periplasm) (ANHGMtex)
   N-Acetyl-D-glucosamine(anhydrous)N-Acetylmuramic acid [extracellular space] <-> N-Acetyl-D-glucosamine(anhydrous)N-Acetylmuramic acid [periplasm]
   MetaNetX MNXR95839

11. L-asparagine transport via diffusion (extracellular to periplasm) (ASNtex)
   L-Asparagine [extracellular space] <-> L-Asparagine [periplasm]
   MetaNetX MNXR96069

12. Cadmium (Cd+2) transport via diffusion (extracellular to periplasm) (CD2tex)
   Cadmium [extracellular space] <-> Cadmium [periplasm]
   Rhea 28707, 28708; MetaNetX MNXR96499

13. Choline transport via diffusion (extracellular to periplasm) (CHLtex)
   Choline [extracellular space] <-> Choline [periplasm]
   Rhea 32751, 32752; MetaNetX MNXR96693

14. Cellobiose transport transport via diffusion extracellular to periplasm (CLBtex)
   Cellobiose [extracellular space] <-> Cellobiose [periplasm]
   MetaNetX MNXR96760

15. Chloramphenicol transport via diffusion (extracellular to periplasm) (CMtex)
   Chloramphenicol [extracellular space] <-> Chloramphenicol [periplasm]
   Rhea 35287, 35288; MetaNetX MNXR96808

16. CO2 transport via diffusion (extracellular to periplasm) (CO2tex)
   CO2 [extracellular space] <-> CO2 [periplasm]
   Genes: none (spontaneous)
   MetaNetX MNXR96810

17. Decanoate transport via diffusion (extracellular to periplasm) (DCAtex)
   Decanoate (n-C10:0) [extracellular space] <-> Decanoate (n-C10:0) [periplasm]
   MetaNetX MNXR97181

18. Deoxyguanosine transport via diffusion (extracellular to periplasm) (DGSNtex)
   Deoxyguanosine [extracellular space] <-> Deoxyguanosine [periplasm]
   MetaNetX MNXR97324

19. Deoxyinosine transport via diffusion (extracellular to periplasm) (DINStex)
   Deoxyinosine [extracellular space] <-> Deoxyinosine [periplasm]
   MetaNetX MNXR97466

20. Doxorubicin transport via diffusion (extracellular to periplasm) (DOXRBCNtex)
   Doxorubicin [extracellular space] <-> Doxorubicin [periplasm]
   Rhea 35079, 35080; MetaNetX MNXR97760

21. Fructose 6-phosphate transport via diffusion (extracellular to periplasm) (F6Ptex)
   D-Fructose 6-phosphate [extracellular space] <-> D-Fructose 6-phosphate [periplasm]
   MetaNetX MNXR99076

22. Iron (II) transport via diffusion (extracellular to periplasm) (FE2tex)
   Fe2+ [extracellular space] <-> Fe2+ [periplasm]
   Genes: k141_21_44
   Rhea 28486, 28487; MetaNetX MNXR99505

23. D-fructose transport via diffusion (extracellular to periplasm) (FRUtex)
   D-Fructose [extracellular space] <-> D-Fructose [periplasm]
   MetaNetX MNXR99663

24. Fusidic acid transport via diffusion (extracellular to periplasm) (FUSAtex)
   Fusidic acid [extracellular space] <-> Fusidic acid [periplasm]
   Rhea 35103, 35104; MetaNetX MNXR99717

25. D-glucose 1-phosphate transport via diffusion (G1Ptex)
   D-Glucose 1-phosphate [extracellular space] <-> D-Glucose 1-phosphate [periplasm]
   MetaNetX MNXR99849

26. Glucose 6-phosphate transport via diffusion (extracellular to periplasm) (G6Ptex)
   D-Glucose 6-phosphate [extracellular space] <-> D-Glucose 6-phosphate [periplasm]
   MetaNetX MNXR99915

27. Beta D-galactose transport via diffusion (extracellular to periplasm) (GALBDtex)
   Beta D-Galactose [extracellular space] <-> Beta D-Galactose [periplasm]
   MetaNetX MNXR99953

28. D-galactose transport via diffusion (extracellular to periplasm) (GALtex)
   D-Galactose [extracellular space] <-> D-Galactose [periplasm]
   Rhea 34915, 34916; MetaNetX MNXR100025

29. D-glucosamine 6-phosphate transport via diffusion (extracellular to periplasm) (GAMAN6Ptex)
   D-Glucosamine 6-phosphate [extracellular space] <-> D-Glucosamine 6-phosphate [periplasm]
   MetaNetX MNXR100031

30. D-glucuronat transport via diffusion (extracellular to periplasm) (GLCURtex)
   D-Glucuronate [extracellular space] <-> D-Glucuronate [periplasm]
   MetaNetX MNXR100235

31. L-glutamine transport via diffusion (extracellular to periplasm) (GLNtex)
   L-Glutamine [extracellular space] <-> L-Glutamine [periplasm]
   MetaNetX MNXR100259

32. Glycine betaine transport via diffusion (extracellular to periplasm) (GLYBtex)
   Glycine betaine [extracellular space] <-> Glycine betaine [periplasm]
   Rhea 28943, 28944; MetaNetX MNXR100317

33. Glycine transport via diffusion (extracellular to periplasm) (GLYtex)
   Glycine [extracellular space] <-> Glycine [periplasm]
   MetaNetX MNXR100371

34. Hydrogen peroxide transport via diffusion (external) (H2O2tex)
   Hydrogen peroxide [extracellular space] <-> Hydrogen peroxide [periplasm]
   Genes: none (spontaneous)
   MetaNetX MNXR98640

35. H2O transport via diffusion (extracellular to periplasm) (H2Otex)
   H2O [extracellular space] <-> H2O [periplasm]
   Genes: none (spontaneous)
   Rhea 29667, 29668; MetaNetX MNXR98641

36. Hexanoate transport via diffusion (extracellular to periplasm) (HXAtex)
   Hexanoate (n-C6:0) [extracellular space] <-> Hexanoate (n-C6:0) [periplasm]
   MetaNetX MNXR100750

37. L-isoleucine transport via diffusion (extracellular to periplasm) (ILEtex)
   L-Isoleucine [extracellular space] <-> L-Isoleucine [periplasm]
   MetaNetX MNXR100824

38. Indole transport via diffusion (extracellular to periplasm) (INDOLEtex)
   Indole [extracellular space] <-> Indole [periplasm]
   MetaNetX MNXR100836

39. L-alanyl-L-glutamate transport via diffusion (extracellular to periplasm) (LALALGLUtex)
   L-alanine-L-glutamate [extracellular space] <-> L-alanine-L-glutamate [periplasm]
   Rhea 35135, 35136; MetaNetX MNXR101005

40. L-lysine transport via diffusion (extracellular to periplasm) (LYStex)
   L-Lysine [extracellular space] <-> L-Lysine [periplasm]
   MetaNetX MNXR101269

41. L-Lyxose transport via diffusion (extracellular to periplasm) (LYXtex)
   L-Lyxose [extracellular space] <-> L-Lyxose [periplasm]
   MetaNetX MNXR101272

42. Mannose 6-phosphate transport via diffusion (extracellular to periplasm) (MAN6Ptex)
   D-Mannose 6-phosphate [extracellular space] <-> D-Mannose 6-phosphate [periplasm]
   MetaNetX MNXR101385

43. Methanol transport via diffusion (extracellular to periplasm) (MEOHtex)
   Methanol [extracellular space] <-> Methanol [periplasm]
   Genes: none (spontaneous)
   Rhea 34871, 34872; MetaNetX MNXR101464

44. L-methionine transport via diffusion (extracellular to periplasm) (METtex)
   L-Methionine [extracellular space] <-> L-Methionine [periplasm]
   MetaNetX MNXR101493

45. Magnesium (Mg+2) transport via diffusion (extracellular to periplasm) (MG2tex)
   Magnesium [extracellular space] <-> Magnesium [periplasm]
   Rhea 29827, 29828; MetaNetX MNXR101507

46. Mannitol transport via diffusion (extracellular to periplasm) (MNLtex)
   D-Mannitol [extracellular space] <-> D-Mannitol [periplasm]
   MetaNetX MNXR101678

47. Nitrious oxide transport via diffusion (extracellular to periplasm) (N2Otex)
   Nitrous oxide [extracellular space] <-> Nitrous oxide [periplasm]
   MetaNetX MNXR101797

48. Ammonia transport via diffusion (extracellular to periplasm) (NH4tex)
   Ammonium [extracellular space] <-> Ammonium [periplasm]
   Genes: none (spontaneous)
   Rhea 28747, 28748; MetaNetX MNXR101950

49. Oxygen transport via diffusion (extracellular to periplasm) (O2tex)
   O2 [extracellular space] <-> O2 [periplasm]
   Genes: none (spontaneous)
   MetaNetX MNXR102090

50. Octanoate transport via diffusion (extracellular to periplasm) (OCTAtex)
   Octanoate (n-C8:0) [extracellular space] <-> Octanoate (n-C8:0) [periplasm]
   Rhea 29759, 29760; MetaNetX MNXR99126

51. Phenethylacetaldehyde transport via diffusion (extracellular to periplasm) (PACALDtex)
   Phenylacetaldehyde [extracellular space] <-> Phenylacetaldehyde [periplasm]
   MetaNetX MNXR102312

52. Phenethylamine transport via diffusion (extracellular to periplasm) (PEAMNtex)
   Phenethylamine [extracellular space] <-> Phenethylamine [periplasm]
   Rhea 29743, 29744; MetaNetX MNXR102462

53. Phosphoenolpyruvate transport via diffusion extracellular to periplasm (PEPtex)
   Phosphoenolpyruvate [extracellular space] <-> Phosphoenolpyruvate [periplasm]
   MetaNetX MNXR102494

54. Phosphate transport via diffusion (extracellular to periplasm) (PItex)
   Phosphate [extracellular space] <-> Phosphate [periplasm]
   Rhea 32823, 32824; MetaNetX MNXR102871

55. Phosphonate transport via diffusion (extracellular to periplasm) (PPTtex)
   Phosphonate [extracellular space] <-> Phosphonate [periplasm]
   MetaNetX MNXR103151

56. L-Prolinylglycine transport via diffusion (extracellular to periplasm) (PROGLYtex)
   L-Prolinylglycine [extracellular space] <-> L-Prolinylglycine [periplasm]
   MetaNetX MNXR103191

57. Phospho-L-serine transport via diffusion (extracellular to periplasm) (PSERtex)
   O-Phospho-L-serine [extracellular space] <-> O-Phospho-L-serine [periplasm]
   MetaNetX MNXR103246

58. Putrescine transport via diffusion (extracellular to periplasm) (PTRCtex)
   Putrescine [extracellular space] <-> Putrescine [periplasm]
   MetaNetX MNXR103339

59. L-rhamnose transport via diffusion (extracellular to periplasm) (RMNtex)
   L-Rhamnose [extracellular space] <-> L-Rhamnose [periplasm]
   Rhea 34995, 34996; MetaNetX MNXR104042

60. Sulfite transport via diffusion (extracellular to periplasm) (SO3tex)
   Sulfite [extracellular space] <-> Sulfite [periplasm]
   MetaNetX MNXR104460

61. Sulfate transport via diffusion (extracellular to periplasm) (SO4tex)
   Sulfate [extracellular space] <-> Sulfate [periplasm]
   Genes: k141_71_53
   Rhea 34983, 34984; MetaNetX MNXR104469

62. Spermidine transport via diffusion (extracellular to periplasm) (SPMDtex)
   Spermidine [extracellular space] <-> Spermidine [periplasm]
   Rhea 35039, 35040; MetaNetX MNXR104495

63. Thymidine transport via diffusion (extracellular to periplasm) (THMDtex)
   Thymidine [extracellular space] <-> Thymidine [periplasm]
   MetaNetX MNXR104821

64. Phospho-L-threonine transport via diffusion (extracellular to periplasm) (THRPtex)
   L-Threonine O-3-phosphate [extracellular space] <-> L-Threonine O-3-phosphate [periplasm]
   MetaNetX MNXR104845

65. Thiosulfate transport via diffusion (extracellular to periplasm) (TSULtex)
   Thiosulfate [extracellular space] <-> Thiosulfate [periplasm]
   Rhea 32807, 32808; MetaNetX MNXR104966

66. Tetracycline transport via diffusion (extracellular to periplasm) (TTRCYCtex)
   Tetracycline [extracellular space] <-> Tetracycline [periplasm]
   Rhea 35239, 35240; MetaNetX MNXR104976

67. UMP transport via diffusion (extracellular to periplasm) (UMPtex)
   UMP [extracellular space] <-> UMP [periplasm]
   Rhea 27926, 27927; MetaNetX MNXR105127

68. Urea transport via diffusion (extracellular to periplasm) (UREAtex)
   Urea [extracellular space] <-> Urea [periplasm]
   Rhea 32799, 32800; MetaNetX MNXR105156

69. L-valine transport via diffusion (extracellular to periplasm) (VALtex)
   L-Valine [extracellular space] <-> L-Valine [periplasm]
   Rhea 29703, 29704; MetaNetX MNXR105190

70. Xanthosine transport via diffusion (extracellular to periplasm) (XTSNtex)
   Xanthosine [extracellular space] <-> Xanthosine [periplasm]
   MetaNetX MNXR105247

71. D-xylose transport via diffusion (extracellular to periplasm) (XYLtex)
   D-Xylose [extracellular space] <-> D-Xylose [periplasm]
   MetaNetX MNXR105270